One subsystem of GCA_036503815.1 (dienerlab/2026_strain_course), a genome-scale metabolic model of an organism or community that the file does not name: 8 reactions and 7 genes.

- 2-Oxoglutarate + L-Aspartate <-> L-Glutamate + Oxaloacetate in the cytosol. L-Aspartate:2-oxoglutarate aminotransferase (EC 2.6.1.1, 2.6.1.57, 2.6.1.27), encoded by AP027764_1_2898 or AP027764_1_4208 or AP027764_1_4494.
- 2-Oxoglutarate + L-Phenylalanine <-> L-Glutamate + Phenylpyruvate in the cytosol. L-Phenylalanine:2-oxoglutarate aminotransferase (EC 2.6.1.1, 2.6.1.57, 2.6.1.27), encoded by AP027764_1_2898 or AP027764_1_4208 or AP027764_1_4494.
- 2-Oxoglutarate + L-Tyrosine <-> L-Glutamate + p-hydroxyphenylpyruvate in the cytosol. L-Tyrosine:2-oxoglutarate aminotransferase (EC 2.6.1.1, 2.6.1.57, 2.6.1.27), encoded by AP027764_1_2898 or AP027764_1_4208 or AP027764_1_4494.
- 2-Oxoglutarate + L-Cysteine <-> L-Glutamate + Mercaptopyruvate in the cytosol. L-Cysteine:2-oxoglutarate aminotransferase (EC 2.6.1.1, 2.6.1.57, 2.6.1.27), encoded by AP027764_1_2898 or AP027764_1_4208 or AP027764_1_4494.
- 2-Oxoglutarate + L-Cysteate <-> L-Glutamate + 3-Sulfopyruvate in the cytosol. L-Cysteate:2-oxoglutarate aminotransferase (EC 2.6.1.1, 2.6.1.57, 2.6.1.27), encoded by AP027764_1_2898 or AP027764_1_4208 or AP027764_1_4494.
- 2-Oxoglutarate + 3-Sulfinoalanine <-> L-Glutamate + 3-Sulfinopyruvate in the cytosol. 3-Sulfino-L-alanine:2-oxoglutarate aminotransferase (EC 2.6.1.1, 2.6.1.57, 2.6.1.27), encoded by AP027764_1_2898 or AP027764_1_4208 or AP027764_1_4494.
- 2-Oxoglutarate + (2S,4R)-2-amino-4-hydroxypentanedioate <-> L-Glutamate + (2R)-2-hydroxy-4-oxopentanedioate in the cytosol. L-erythro-4-Hydroxyglutamate:2-oxoglutarate aminotransferase (EC 2.6.1.1, 2.6.1.57, 2.6.1.27), encoded by AP027764_1_2898 or AP027764_1_4208 or AP027764_1_4494.
- L-Aspartate -> NH3 + Fumarate in the cytosol. L-Aspartate ammonia-lyase (EC 4.3.1.1), encoded by AP027764_1_1779 or AP027764_1_2110 or AP027764_1_2264 or AP027764_1_4128.

Genes: AP027764_1_2898, AP027764_1_4208, AP027764_1_4494, AP027764_1_1779, AP027764_1_2110, AP027764_1_2264, AP027764_1_4128

Subsystem: L-glutamate degradation II